# Flagellar assembly - Polaromonas sp. SP1
KEGG pathway pos02040
Organism: Polaromonas sp. SP1 (Prokaryotes > Bacteria > Betaproteobacteria > Polaromonas)
Derived from the reference map by orthology, which does not show that the pathway is active here.
Class: Cellular Processes > Cell motility

## Genes
DT070_14390: cystine ABC transporter substrate-binding protein [K02424]
DT070_14605: RNA polymerase sigma factor RpoD [K03086]
DT070_08370: RNA polymerase factor sigma-54 [K03092]
